Cardiolipin Biosynthesis CL(a-13:0/a-13:0/i-21:0/a-21:0) (SMP0043917, PW044821)

Organism: Homo sapiens
Category: Disease

Summary:
Cardiolipin (CL) is an important component of the inner mitochondrial membrane where it constitutes about 20% of the total lipid composition. It is essential for the optimal function of numerous enzymes that are involved in mitochondrial energy metabolism. (Wikipedia) Cardiolipin biosynthesis occurs mainly in the mitochondria, but there also exists an alternative synthesis route for CDP-diacylglycerol that takes place in the endoplasmic reticulum. This second route may supplement this pathway. All membrane-localized enzymes are coloured dark green in the image. First, dihydroxyacetone phosphate (or glycerone phosphate) from glycolysis is used by the cytosolic enzyme glycerol-3-phosphate dehydrogenase [NAD(+)] to synthesize sn-glycerol 3-phosphate. Second, the mitochondrial outer membrane enzyme glycerol-3-phosphate acyltransferase esterifies an acyl-group to the sn-1 position of sn-glycerol 3-phosphate to form 1-acyl-sn-glycerol 3-phosphate (lysophosphatidic acid or LPA). Third, the enzyme 1-acyl-sn-glycerol-3-phosphate acyltransferase converts LPA into phosphatidic acid (PA or 1,2-diacyl-sn-glycerol 3-phosphate) by esterifying an acyl-group to the sn-2 position of the glycerol backbone. PA is then transferred to the inner mitochondrial membrane to continue cardiolipin synthesis. Fourth, magnesium-dependent phosphatidate cytidylyltransferase catalyzes the conversion of PA into CDP-diacylglycerol. Fifth, CDP-diacylglycerol--glycerol-3-phosphate 3-phosphatidyltransferase synthesizes phosphatidylglycerophosphate (PGP). Sixth, phosphatidylglycerophosphatase and protein-tyrosine phosphatase dephosphorylates PGP to form phosphatidylglycerol (PG). Last, cardiolipin synthase catalyzes the synthesis of cardiolipin by transferring a phosphatidyl group from a second CDP-diacylglycerol to PG. It requires a divalent metal cation cofactor. Newly synthesized cardiolipins undergo remodeling, a process carried out by the enzyme tafazzin. A mutated tafazzin gene disrupts this post-synthetic remodeling and causes Barth syndrome (BTHS), an X-linked human disease (PMID: 16973164). BTHS patients seem to lack acyl specificity and consequently, many potential cardiolipin species can exist (PMID: 16226238).

Proteins:
Phosphatidate cytidylyltransferase 2 (CDS2, O95674); Cardiolipin synthase (CRLS1, Q9UJA2); CDP-diacylglycerol--glycerol-3-phosphate 3-phosphatidyltransferase, mitochondrial (PGS1, Q32NB8); Glycerol-3-phosphate acyltransferase 1, mitochondrial (GPAM, Q9HCL2); Glycerol-3-phosphate dehydrogenase [NAD(+)], cytoplasmic (GPD1, P21695); Phosphatidylglycerophosphatase and protein-tyrosine phosphatase 1 (PTPMT1, Q8WUK0); 1-acyl-sn-glycerol-3-phosphate acyltransferase epsilon (AGPAT5, Q9NUQ2)

Metabolites:
Anteisotridecanoyl-CoA; CDP-DG(a-13:0/a-13:0); CDP-DG(i-21:0/a-21:0); CL(a-13:0/a-13:0/i-21:0/a-21:0); Coenzyme A; Cytidine monophosphate; Cytidine triphosphate; Dihydroxyacetone phosphate; Glycerol 3-phosphate; Hydrogen Ion; LPA(a-13:0/0:0); NAD; NADH; PA(a-13:0/a-13:0); PG(a-13:0/a-13:0); PGP(a-13:0/a-13:0); Phosphate; Pyrophosphate; Water

Reactions and transport:
1. NADH + Dihydroxyacetone phosphate + Hydrogen Ion => NAD + Glycerol 3-phosphate; catalysed by Glycerol-3-phosphate dehydrogenase [NAD(+)], cytoplasmic (GPD1)
2. Anteisotridecanoyl-CoA + Glycerol 3-phosphate => Coenzyme A + LPA(a-13:0/0:0); catalysed by Glycerol-3-phosphate acyltransferase 1, mitochondrial (GPAM)
3. Anteisotridecanoyl-CoA + LPA(a-13:0/0:0) => Coenzyme A + PA(a-13:0/a-13:0); catalysed by 1-acyl-sn-glycerol-3-phosphate acyltransferase epsilon (AGPAT5)
4. Cytidine triphosphate + PA(a-13:0/a-13:0) => CDP-DG(a-13:0/a-13:0) + Pyrophosphate; catalysed by Phosphatidate cytidylyltransferase 2 (CDS2); EC 2.7.7.41
5. CDP-DG(a-13:0/a-13:0) + Glycerol 3-phosphate => Cytidine monophosphate + PGP(a-13:0/a-13:0); catalysed by CDP-diacylglycerol--glycerol-3-phosphate 3-phosphatidyltransferase, mitochondrial (PGS1); EC 2.7.8.5
6. Water + PGP(a-13:0/a-13:0) => Phosphate + PG(a-13:0/a-13:0); catalysed by Phosphatidylglycerophosphatase and protein-tyrosine phosphatase 1 (PTPMT1)
7. CDP-DG(i-21:0/a-21:0) + PG(a-13:0/a-13:0) => Cytidine monophosphate + CL(a-13:0/a-13:0/i-21:0/a-21:0); catalysed by Cardiolipin synthase (CRLS1)

Linked pathways:
Glycolysis via Dihydroxyacetone phosphate

References:
PMID 16678169, PMID 21173190, PMID 22409430, PMID 18238778, PMID 16460752, PMID 24549054, PMID 7772607, PMID 14702039, PMID 17974005